Pathway: Biosynthesis of amino acids - Candida dubliniensis
KEGG pathway cdu01230
Organism: Candida dubliniensis (Eukaryotes > Fungi > Ascomycetes > Pichiomycetes)
Derived from the reference map by orthology, which does not show that the pathway is active here.
Class: Pathway map

This map presents a modular architecture of the biosynthesis pathways of twenty amino acids, which may be viewed as consisting of the core part and its extensions. The core part is the KEGG module for conversion of three-carbon compounds from glyceraldehyde-3P to pyruvate, together with the pathways around serine and glycine. This KEGG module is the most conserved one in the KEGG MODULE database and is found in almost all the completely sequenced genomes. The extensions are the pathways containing the reaction modules RM001, RM033, RM032, and RM002 for biosynthesis of branched-chain amino acids (left) and basic amino acids (bottom), and the pathways for biosynthesis of histidine and aromatic amino acids (top right). It is interesting to note that the so-called essential amino acids that cannot be synthesized in human and other organisms generally appear in these extensions. Furthermore, the bottom extension of basic amino acids appears to be most divergent containing multiple pathways for lysine biosynthesis and multiple gene sets for arginine biosynthesis.

Valine/isoleucine biosynthesis, pyruvate => valine / 2-oxobutanoate => isoleucine (module M00019, complete in this genome)
(1) Pyruvate => (S)-2-Acetolactate. (S)-2-Acetolactate + CO2 <=> 2 Pyruvate (R00226, EC 2.2.1.6). Catalysed by acetolactate synthase I/II/III large subunit: CD36_82300; acetolactate synthase I/III small subunit: CD36_41380.
(2) (S)-2-Acetolactate <=> 3-Hydroxy-3-methyl-2-oxobutanoic acid (R05071, EC 1.1.1.86). Catalysed by ketol-acid reductoisomerase: CD36_60880.
(3) 3-Hydroxy-3-methyl-2-oxobutanoic acid => (R)-2,3-Dihydroxy-3-methylbutanoate. (R)-2,3-Dihydroxy-3-methylbutanoate + NADP+ <=> 3-Hydroxy-3-methyl-2-oxobutanoic acid + NADPH + H+ (R04440, EC 1.1.1.86). Catalysed by ketol-acid reductoisomerase: CD36_60880.
  Alternative to steps 2-3: (S)-2-Acetolactate => (R)-2,3-Dihydroxy-3-methylbutanoate. (R)-2,3-Dihydroxy-3-methylbutanoate + NADP+ <=> (S)-2-Acetolactate + NADPH + H+ (R04439, EC 1.1.1.86). Catalysed by ketol-acid reductoisomerase: CD36_60880.
(4) (R)-2,3-Dihydroxy-3-methylbutanoate => 3-Methyl-2-oxobutanoic acid. (R)-2,3-Dihydroxy-3-methylbutanoate <=> 3-Methyl-2-oxobutanoic acid + H2O (R04441, EC 4.2.1.9). Catalysed by dihydroxy-acid dehydratase: CD36_55010.
(5) 3-Methyl-2-oxobutanoic acid <=> L-Valine. L-Valine + 2-Oxoglutarate <=> 3-Methyl-2-oxobutanoic acid + L-Glutamate (R01214, EC 2.6.1.42). Catalysed by branched-chain amino acid aminotransferase: CD36_18880, CD36_85560.
(6) New starting compound: 2-Oxobutanoate => (S)-2-Aceto-2-hydroxybutanoate. Pyruvate + 2-Oxobutanoate <=> (S)-2-Aceto-2-hydroxybutanoate + CO2 (R08648, EC 2.2.1.6). Catalysed by acetolactate synthase I/II/III large subunit: CD36_82300; acetolactate synthase I/III small subunit: CD36_41380.
(7) (S)-2-Aceto-2-hydroxybutanoate <=> (R)-3-Hydroxy-3-methyl-2-oxopentanoate (R05069, EC 1.1.1.86). Catalysed by ketol-acid reductoisomerase: CD36_60880.
(8) (R)-3-Hydroxy-3-methyl-2-oxopentanoate => (R)-2,3-Dihydroxy-3-methylpentanoate. (R)-2,3-Dihydroxy-3-methylpentanoate + NADP+ <=> (R)-3-Hydroxy-3-methyl-2-oxopentanoate + NADPH + H+ (R05068, EC 1.1.1.86). Catalysed by ketol-acid reductoisomerase: CD36_60880.
(9) (R)-2,3-Dihydroxy-3-methylpentanoate => (S)-3-Methyl-2-oxopentanoic acid. (R)-2,3-Dihydroxy-3-methylpentanoate <=> (S)-3-Methyl-2-oxopentanoic acid + H2O (R05070, EC 4.2.1.9). Catalysed by dihydroxy-acid dehydratase: CD36_55010.
(10) (S)-3-Methyl-2-oxopentanoic acid <=> L-Isoleucine. L-Isoleucine + 2-Oxoglutarate <=> (S)-3-Methyl-2-oxopentanoic acid + L-Glutamate (R02199, EC 2.6.1.42). Catalysed by branched-chain amino acid aminotransferase: CD36_18880, CD36_85560.

Methionine biosynthesis, aspartate => homoserine => methionine (module M00017, complete in this genome)
(1) L-Aspartate => 4-Phospho-L-aspartate. ATP + L-Aspartate <=> ADP + 4-Phospho-L-aspartate (R00480, EC 2.7.2.4). Catalysed by aspartate kinase: CD36_45140.
(2) 4-Phospho-L-aspartate => L-Aspartate 4-semialdehyde. L-Aspartate 4-semialdehyde + Orthophosphate + NADP+ <=> 4-Phospho-L-aspartate + NADPH + H+ (R02291, EC 1.2.1.11). Catalysed by aspartate-semialdehyde dehydrogenase: CD36_17220.
(3) L-Aspartate 4-semialdehyde => L-Homoserine. L-Homoserine + NAD+ <=> L-Aspartate 4-semialdehyde + NADH + H+ (R01773, EC 1.1.1.3). Catalysed by homoserine dehydrogenase: CD36_02440. Alternatively: L-Homoserine + NADP+ <=> L-Aspartate 4-semialdehyde + NADPH + H+ (R01775, EC 1.1.1.3). Catalysed by homoserine dehydrogenase: CD36_02440.
(4) L-Homoserine => O-Succinyl-L-homoserine. Succinyl-CoA + L-Homoserine <=> CoA + O-Succinyl-L-homoserine (R01777, EC 2.3.1.46). Catalysed by homoserine O-acetyltransferase/O-succinyltransferase: CD36_27110.
(5) O-Succinyl-L-homoserine => L-Cystathionine. O-Succinyl-L-homoserine + L-Cysteine <=> L-Cystathionine + Succinate (R03260, EC 2.5.1.48). Catalysed by cystathionine gamma-synthase: CD36_03500.
(6) From the product of step 3: L-Homoserine => O-Phospho-L-homoserine. ATP + L-Homoserine <=> ADP + O-Phospho-L-homoserine (R01771, EC 2.7.1.39). Catalysed by homoserine kinase: CD36_50650.
(7) O-Phospho-L-homoserine => L-Cystathionine. Reaction R13363. No gene is listed for this step.
(8) L-Cystathionine => L-Homocysteine. L-Cystathionine + H2O <=> L-Homocysteine + Ammonia + Pyruvate (R01286, EC 4.4.1.13). Catalysed by cysteine-S-conjugate beta-lyase: CD36_15360.
(9) L-Homocysteine => L-Methionine. 5-Methyltetrahydropteroyltri-L-glutamate + L-Homocysteine <=> Tetrahydropteroyltri-L-glutamate + L-Methionine (R04405, EC 2.1.1.14). Catalysed by 5-methyltetrahydropteroyltriglutamate--homocysteine methyltransferase: CD36_26580.

Histidine biosynthesis, PRPP => histidine (module M00026, complete in this genome)
(1) 5-Phospho-alpha-D-ribose 1-diphosphate => 1-(5-Phospho-D-ribosyl)-ATP. 1-(5-Phospho-D-ribosyl)-ATP + Diphosphate <=> ATP + 5-Phospho-alpha-D-ribose 1-diphosphate (R01071, EC 2.4.2.17). Catalysed by ATP phosphoribosyltransferase: HIS1 (CD36_54920).
(2) 1-(5-Phospho-D-ribosyl)-ATP => Phosphoribosyl-AMP. 1-(5-Phospho-D-ribosyl)-ATP + H2O <=> Phosphoribosyl-AMP + Diphosphate (R04035, EC 3.6.1.31). Catalysed by phosphoribosyl-ATP pyrophosphohydrolase / phosphoribosyl-AMP cyclohydrolase / histidinol dehydrogenase: HIS4 (CD36_40210).
(3) Phosphoribosyl-AMP => 5-(5-Phospho-D-ribosylaminoformimino)-1-(5-phosphoribosyl)-imidazole-4-carboxamide. Phosphoribosyl-AMP + H2O <=> 5-(5-Phospho-D-ribosylaminoformimino)-1-(5-phosphoribosyl)-imidazole-4-carboxamide (R04037, EC 3.5.4.19). Catalysed by phosphoribosyl-ATP pyrophosphohydrolase / phosphoribosyl-AMP cyclohydrolase / histidinol dehydrogenase: HIS4.
(4) 5-(5-Phospho-D-ribosylaminoformimino)-1-(5-phosphoribosyl)-imidazole-4-carboxamide <=> N-(5'-Phospho-D-1'-ribulosylformimino)-5-amino-1-(5''-phospho-D-ribosyl)-4-imidazolecarboxamide (R04640, EC 5.3.1.16). Catalysed by phosphoribosylformimino-5-aminoimidazole carboxamide ribotide isomerase: CD36_45250.
(5) N-(5'-Phospho-D-1'-ribulosylformimino)-5-amino-1-(5''-phospho-D-ribosyl)-4-imidazolecarboxamide => D-erythro-1-(Imidazol-4-yl)glycerol 3-phosphate. N-(5'-Phospho-D-1'-ribulosylformimino)-5-amino-1-(5''-phospho-D-ribosyl)-4-imidazolecarboxamide + L-Glutamine <=> D-erythro-1-(Imidazol-4-yl)glycerol 3-phosphate + 1-(5'-Phosphoribosyl)-5-amino-4-imidazolecarboxamide + L-Glutamate (R04558, EC 4.3.2.10). Catalysed by imidazole glycerol-phosphate synthase: HIS7 (CD36_73390).
(6) D-erythro-1-(Imidazol-4-yl)glycerol 3-phosphate => 3-(Imidazol-4-yl)-2-oxopropyl phosphate. D-erythro-1-(Imidazol-4-yl)glycerol 3-phosphate <=> 3-(Imidazol-4-yl)-2-oxopropyl phosphate + H2O (R03457, EC 4.2.1.19). Catalysed by imidazoleglycerol-phosphate dehydratase: CD36_19370.
(7) 3-(Imidazol-4-yl)-2-oxopropyl phosphate => L-Histidinol phosphate. L-Histidinol phosphate + 2-Oxoglutarate <=> 3-(Imidazol-4-yl)-2-oxopropyl phosphate + L-Glutamate (R03243, EC 2.6.1.9). Catalysed by histidinol-phosphate aminotransferase: HIS5 (CD36_40700).
(8) L-Histidinol phosphate => L-Histidinol. L-Histidinol phosphate + H2O <=> L-Histidinol + Orthophosphate (R03013, EC 3.1.3.15). Catalysed by histidinol-phosphatase (PHP family): CD36_73290.
(9) L-Histidinol => L-Histidinal. L-Histidinol + NAD+ <=> L-Histidinal + NADH + H+ (R03012, EC 1.1.1.23). Catalysed by phosphoribosyl-ATP pyrophosphohydrolase / phosphoribosyl-AMP cyclohydrolase / histidinol dehydrogenase: HIS4.
(10) L-Histidinal => L-Histidine. L-Histidinal + H2O + NAD+ <=> L-Histidine + NADH + H+ (R01163, EC 1.1.1.23). Catalysed by phosphoribosyl-ATP pyrophosphohydrolase / phosphoribosyl-AMP cyclohydrolase / histidinol dehydrogenase: HIS4.

Shikimate pathway, phosphoenolpyruvate + erythrose-4P => chorismate (module M00022, complete in this genome)
(1) Phosphoenolpyruvate + D-Erythrose 4-phosphate => 2-Dehydro-3-deoxy-D-arabino-heptonate 7-phosphate. Phosphoenolpyruvate + D-Erythrose 4-phosphate + H2O <=> 2-Dehydro-3-deoxy-D-arabino-heptonate 7-phosphate + Orthophosphate (R01826, EC 2.5.1.54). Catalysed by 3-deoxy-7-phosphoheptulonate synthase: CD36_04870, CaARO3 (CD36_16830).
(2) 2-Dehydro-3-deoxy-D-arabino-heptonate 7-phosphate => 3-Dehydroquinate. 2-Dehydro-3-deoxy-D-arabino-heptonate 7-phosphate <=> 3-Dehydroquinate + Orthophosphate (R03083, EC 4.2.3.4). Catalysed by pentafunctional AROM polypeptide: CD36_40930.
(3) 3-Dehydroquinate => 3-Dehydroshikimate. 3-Dehydroquinate <=> 3-Dehydroshikimate + H2O (R03084, EC 4.2.1.10). Catalysed by 3-dehydroquinate dehydratase II: AnqutE (CD36_21530); pentafunctional AROM polypeptide: CD36_40930.
(4) 3-Dehydroshikimate => Shikimate. Shikimate + NADP+ <=> 3-Dehydroshikimate + NADPH + H+ (R02413, EC 1.1.1.25). Catalysed by pentafunctional AROM polypeptide: CD36_40930.
(5) Shikimate => Shikimate 3-phosphate. ATP + Shikimate <=> ADP + Shikimate 3-phosphate (R02412, EC 2.7.1.71). Catalysed by pentafunctional AROM polypeptide: CD36_40930.
(6) Shikimate 3-phosphate => 5-O-(1-Carboxyvinyl)-3-phosphoshikimate. Phosphoenolpyruvate + Shikimate 3-phosphate <=> Orthophosphate + 5-O-(1-Carboxyvinyl)-3-phosphoshikimate (R03460, EC 2.5.1.19). Catalysed by pentafunctional AROM polypeptide: CD36_40930.
(7) 5-O-(1-Carboxyvinyl)-3-phosphoshikimate => Chorismate. 5-O-(1-Carboxyvinyl)-3-phosphoshikimate <=> Chorismate + Orthophosphate (R01714, EC 4.2.3.5). Catalysed by chorismate synthase: CD36_33360.

Lysine biosynthesis, AAA pathway, 2-oxoglutarate => 2-aminoadipate => lysine (module M00030, complete in this genome)
(1) 2-Oxoglutarate + Acetyl-CoA => (R)-2-Hydroxybutane-1,2,4-tricarboxylate. Acetyl-CoA + H2O + 2-Oxoglutarate <=> (R)-2-Hydroxybutane-1,2,4-tricarboxylate + CoA (R00271, EC 2.3.3.14). Catalysed by homocitrate synthase: CD36_04470, CD36_19070.
(2) (R)-2-Hydroxybutane-1,2,4-tricarboxylate => (Z)-But-1-ene-1,2,4-tricarboxylate. (R)-2-Hydroxybutane-1,2,4-tricarboxylate <=> (Z)-But-1-ene-1,2,4-tricarboxylate + H2O (R03444, EC 4.2.1.-). Catalysed by homoaconitase: CD36_31190.
(3) (Z)-But-1-ene-1,2,4-tricarboxylate => Homoisocitrate. Homoisocitrate <=> (Z)-But-1-ene-1,2,4-tricarboxylate + H2O (R04371, EC 4.2.1.36). Catalysed by homoaconitate hydratase: CD36_44080.
(4) Homoisocitrate => 2-Oxoadipate. Homoisocitrate + NAD+ <=> 2-Oxoadipate + CO2 + NADH + H+ (R01934, EC 1.1.1.87). Catalysed by homoisocitrate dehydrogenase: CD36_26410.
(5) 2-Oxoadipate <=> L-2-Aminoadipate. L-2-Aminoadipate + 2-Oxoglutarate <=> 2-Oxoadipate + L-Glutamate (R01939, EC 2.6.1.39). Catalysed by aromatic amino acid aminotransferase I / 2-aminoadipate transaminase: CD36_15310.
(6) L-2-Aminoadipate => L-2-Aminoadipate adenylate. L-2-Aminoadipate + ATP <=> L-2-Aminoadipate adenylate + Diphosphate (R03098, EC 1.2.1.95). Catalysed by L-2-aminoadipate reductase: CD36_02620.
(7) L-2-Aminoadipate adenylate => alpha-Aminoadipoyl-S-acyl enzyme. L-2-Aminoadipate adenylate + Holo-Lys2 <=> alpha-Aminoadipoyl-S-acyl enzyme + AMP (R04863, EC 1.2.1.95). Catalysed by L-2-aminoadipate reductase: CD36_02620.
(8) alpha-Aminoadipoyl-S-acyl enzyme => L-2-Aminoadipate 6-semialdehyde. alpha-Aminoadipoyl-S-acyl enzyme + NADPH + H+ <=> L-2-Aminoadipate 6-semialdehyde + Holo-Lys2 + NADP+ (R04390, EC 1.2.1.95). Catalysed by L-2-aminoadipate reductase: CD36_02620.
(9) L-2-Aminoadipate 6-semialdehyde => N6-(L-1,3-Dicarboxypropyl)-L-lysine. N6-(L-1,3-Dicarboxypropyl)-L-lysine + NADP+ + H2O <=> L-Glutamate + L-2-Aminoadipate 6-semialdehyde + NADPH + H+ (R02315, EC 1.5.1.10). Catalysed by saccharopine dehydrogenase (NADP+, L-glutamate forming): CD36_86570.
(10) N6-(L-1,3-Dicarboxypropyl)-L-lysine => L-Lysine. N6-(L-1,3-Dicarboxypropyl)-L-lysine + NAD+ + H2O <=> L-Lysine + 2-Oxoglutarate + NADH + H+ (R00715, EC 1.5.1.7). Catalysed by saccharopine dehydrogenase (NAD+, L-lysine forming): CD36_44980.

Tryptophan biosynthesis, chorismate => tryptophan (module M00023, complete in this genome)
(1) Chorismate => Anthranilate. Chorismate + Ammonia <=> Anthranilate + Pyruvate + H2O (R00985, EC 4.1.3.27). Catalysed by anthranilate synthase / indole-3-glycerol phosphate synthase: CD36_11440; anthranilate synthase component I: CD36_26550. Alternatively: Chorismate + L-Glutamine <=> Anthranilate + Pyruvate + L-Glutamate (R00986, EC 4.1.3.27). Catalysed by anthranilate synthase / indole-3-glycerol phosphate synthase: CD36_11440; anthranilate synthase component I: CD36_26550.
(2) Anthranilate => N-(5-Phospho-D-ribosyl)anthranilate. N-(5-Phospho-D-ribosyl)anthranilate + Diphosphate <=> Anthranilate + 5-Phospho-alpha-D-ribose 1-diphosphate (R01073, EC 2.4.2.18). Catalysed by anthranilate phosphoribosyltransferase: CD36_46560.
(3) N-(5-Phospho-D-ribosyl)anthranilate <=> 1-(2-Carboxyphenylamino)-1-deoxy-D-ribulose 5-phosphate (R03509, EC 5.3.1.24). Catalysed by phosphoribosylanthranilate isomerase: CD36_00130.
(4) 1-(2-Carboxyphenylamino)-1-deoxy-D-ribulose 5-phosphate => Indoleglycerol phosphate. 1-(2-Carboxyphenylamino)-1-deoxy-D-ribulose 5-phosphate <=> Indoleglycerol phosphate + CO2 + H2O (R03508, EC 4.1.1.48). Catalysed by anthranilate synthase / indole-3-glycerol phosphate synthase: CD36_11440.
(5) Indoleglycerol phosphate => L-Tryptophan. L-Serine + Indoleglycerol phosphate <=> L-Tryptophan + D-Glyceraldehyde 3-phosphate + H2O (R02722, EC 4.2.1.20). Catalysed by tryptophan synthase: CD36_45650.

Glycolysis, core module involving three-carbon compounds (module M00002, complete in this genome)
(1) Glycerone phosphate <=> D-Glyceraldehyde 3-phosphate. D-Glyceraldehyde 3-phosphate <=> Glycerone phosphate (R01015, EC 5.3.1.1). Catalysed by triosephosphate isomerase (TIM): TPI1 (CD36_87350).
(2) D-Glyceraldehyde 3-phosphate <=> 3-Phospho-D-glyceroyl phosphate. D-Glyceraldehyde 3-phosphate + Orthophosphate + NAD+ <=> 3-Phospho-D-glyceroyl phosphate + NADH + H+ (R01061, EC 1.2.1.12). Catalysed by glyceraldehyde 3-phosphate dehydrogenase (phosphorylating): TDH1 (CD36_86830).
(3) 3-Phospho-D-glyceroyl phosphate <=> 3-Phospho-D-glycerate. ATP + 3-Phospho-D-glycerate <=> ADP + 3-Phospho-D-glyceroyl phosphate (R01512, EC 2.7.2.3). Catalysed by phosphoglycerate kinase: PGK1 (CD36_60670).
(4) 3-Phospho-D-glycerate <=> 2-Phospho-D-glycerate. 2-Phospho-D-glycerate <=> 3-Phospho-D-glycerate (R01518, EC 5.4.2.11). Catalysed by 2,3-bisphosphoglycerate-dependent phosphoglycerate mutase: CD36_04070, CD36_18020.
(5) 2-Phospho-D-glycerate <=> Phosphoenolpyruvate. 2-Phospho-D-glycerate <=> Phosphoenolpyruvate + H2O (R00658, EC 4.2.1.11). Catalysed by enolase 1/2/3: CD36_08010.
(6) Phosphoenolpyruvate => Pyruvate. ATP + Pyruvate <=> ADP + Phosphoenolpyruvate (R00200, EC 2.7.1.40). Catalysed by pyruvate kinase: CD36_19920.

Ornithine biosynthesis, glutamate => ornithine (module M00028, complete in this genome)
(1) L-Glutamate => N-Acetyl-L-glutamate. Acetyl-CoA + L-Glutamate <=> CoA + N-Acetyl-L-glutamate (R00259, EC 2.3.1.1). Catalysed by amino-acid N-acetyltransferase: CD36_04750; glutamate N-acetyltransferase / amino-acid N-acetyltransferase: CD36_71970.
(2) N-Acetyl-L-glutamate => N-Acetyl-L-glutamate 5-phosphate. ATP + N-Acetyl-L-glutamate <=> ADP + N-Acetyl-L-glutamate 5-phosphate (R02649, EC 2.7.2.8). Catalysed by N-acetyl-gamma-glutamyl-phosphate reductase / acetylglutamate kinase: ARG5 (CD36_08760).
(3) N-Acetyl-L-glutamate 5-phosphate => N-Acetyl-L-glutamate 5-semialdehyde. N-Acetyl-L-glutamate 5-semialdehyde + Orthophosphate + NADP+ <=> N-Acetyl-L-glutamate 5-phosphate + NADPH + H+ (R03443, EC 1.2.1.38). Catalysed by N-acetyl-gamma-glutamyl-phosphate reductase / acetylglutamate kinase: ARG5.
(4) N-Acetyl-L-glutamate 5-semialdehyde => N-Acetylornithine. N-Acetylornithine + 2-Oxoglutarate <=> N-Acetyl-L-glutamate 5-semialdehyde + L-Glutamate (R02283, EC 2.6.1.11). Catalysed by acetylornithine aminotransferase: CD36_44690.
(5) N-Acetylornithine => L-Ornithine. N-Acetylornithine + L-Glutamate <=> L-Ornithine + N-Acetyl-L-glutamate (R02282, EC 2.3.1.35). Catalysed by glutamate N-acetyltransferase / amino-acid N-acetyltransferase: CD36_71970.

Pentose phosphate pathway, non-oxidative phase, fructose-6P => ribose-5P (module M00007, complete in this genome)
(1) D-Fructose 6-phosphate + D-Glyceraldehyde 3-phosphate <=> D-Erythrose 4-phosphate + D-Xylulose 5-phosphate (R01067, EC 2.2.1.1). Catalysed by transketolase: CD36_07840.
(2) D-Erythrose 4-phosphate + D-Fructose 6-phosphate <=> Sedoheptulose 7-phosphate + D-Glyceraldehyde 3-phosphate. Sedoheptulose 7-phosphate + D-Glyceraldehyde 3-phosphate <=> D-Erythrose 4-phosphate + D-Fructose 6-phosphate (R08575, EC 2.2.1.2). Catalysed by transaldolase: CD36_28930.
(3) Sedoheptulose 7-phosphate + D-Glyceraldehyde 3-phosphate <=> D-Ribose 5-phosphate + D-Xylulose 5-phosphate (R01641, EC 2.2.1.1). Catalysed by transketolase: CD36_07840.
(4) D-Xylulose 5-phosphate <=> D-Ribulose 5-phosphate. D-Ribulose 5-phosphate <=> D-Xylulose 5-phosphate (R01529, EC 5.1.3.1). Catalysed by ribulose-phosphate 3-epimerase: CD36_70360.
(5) D-Ribulose 5-phosphate <=> D-Ribose 5-phosphate. D-Ribose 5-phosphate <=> D-Ribulose 5-phosphate (R01056, EC 5.3.1.6). Catalysed by ribose 5-phosphate isomerase A: CD36_81400.

Citrate cycle, first carbon oxidation, oxaloacetate => 2-oxoglutarate (module M00010, complete in this genome)
(1) Oxaloacetate + Acetyl-CoA => Citrate. Citrate + CoA <=> Acetyl-CoA + H2O + Oxaloacetate (R00351, EC 2.3.3.1). Catalysed by citrate synthase: CD36_28700.
(2) Citrate => Isocitrate. Citrate <=> cis-Aconitate + H2O (R01325, EC 4.2.1.3). Catalysed by aconitate hydratase: CD36_33840. Then: Isocitrate <=> cis-Aconitate + H2O (R01900, EC 4.2.1.3). Catalysed by aconitate hydratase: CD36_33840. Alternatively: Citrate <=> Isocitrate (R01324, EC 4.2.1.3). Catalysed by aconitate hydratase: CD36_33840.
(3) Isocitrate => 2-Oxoglutarate. Isocitrate + NADP+ <=> Oxalosuccinate + NADPH + H+ (R01899, EC 1.1.1.42). Catalysed by isocitrate dehydrogenase: CD36_20310, CD36_27320. Then: Oxalosuccinate <=> 2-Oxoglutarate + CO2 (R00268, EC 1.1.1.42). Catalysed by isocitrate dehydrogenase: CD36_20310, CD36_27320. Alternatively: Isocitrate + NADP+ <=> 2-Oxoglutarate + CO2 + NADPH + H+ (R00267, EC 1.1.1.42). Catalysed by isocitrate dehydrogenase: CD36_20310, CD36_27320. Alternatively: Isocitrate + NAD+ <=> 2-Oxoglutarate + CO2 + NADH + H+ (R00709, EC 1.1.1.41). Catalysed by isocitrate dehydrogenase (NAD+): CD36_09070, CD36_17850.

Serine biosynthesis, glycerate-3P => serine (module M00020, complete in this genome)
(1) 3-Phospho-D-glycerate <=> 3-Phosphonooxypyruvate. 3-Phospho-D-glycerate + NAD+ <=> 3-Phosphonooxypyruvate + NADH + H+ (R01513, EC 1.1.1.95). Catalysed by D-3-phosphoglycerate dehydrogenase / 2-oxoglutarate reductase: CD36_11260.
(2) 3-Phosphonooxypyruvate <=> O-Phospho-L-serine. O-Phospho-L-serine + 2-Oxoglutarate <=> 3-Phosphonooxypyruvate + L-Glutamate (R04173, EC 2.6.1.52). Catalysed by phosphoserine aminotransferase: CD36_20600.
(3) O-Phospho-L-serine => L-Serine. O-Phospho-L-serine + H2O <=> L-Serine + Orthophosphate (R00582, EC 3.1.3.3). Catalysed by phosphoserine phosphatase: CD36_17680.

Phenylalanine biosynthesis, chorismate => phenylpyruvate => phenylalanine (module M00024, complete in this genome)
(1) Chorismate <=> Prephenate (R01715, EC 5.4.99.5). Catalysed by chorismate mutase: CD36_10790.
(2) Prephenate => Phenylpyruvate. Prephenate <=> Phenylpyruvate + H2O + CO2 (R01373, EC 4.2.1.51). Catalysed by prephenate dehydratase: CD36_82420.
(3) Phenylpyruvate => L-Phenylalanine. L-Phenylalanine + 2-Oxoglutarate <=> Phenylpyruvate + L-Glutamate (R00694, EC 2.6.1.1, 2.6.1.5, 2.6.1.57, 2.6.1.9). Catalysed by histidinol-phosphate aminotransferase: HIS5; aromatic amino acid aminotransferase I / 2-aminoadipate transaminase: CD36_15310; aspartate aminotransferase, cytoplasmic: CD36_33240, CD36_41200; aspartate aminotransferase, mitochondrial: CD36_19740.

Tyrosine biosynthesis, chorismate => HPP => tyrosine (module M00025, complete in this genome)
(1) Chorismate => Prephenate. Reaction R01715 (CD36_10790), as in step 1 of module M00024.
(2) Prephenate => 3-(4-Hydroxyphenyl)pyruvate. Prephenate + NADP+ <=> 3-(4-Hydroxyphenyl)pyruvate + CO2 + NADPH + H+ (R01730, EC 1.3.1.13). Catalysed by prephenate dehydrogenase (NADP+): CD36_41770.
(3) 3-(4-Hydroxyphenyl)pyruvate => L-Tyrosine. L-Tyrosine + 2-Oxoglutarate <=> 3-(4-Hydroxyphenyl)pyruvate + L-Glutamate (R00734, EC 2.6.1.1, 2.6.1.5, 2.6.1.57, 2.6.1.9). Catalysed by histidinol-phosphate aminotransferase: HIS5; aromatic amino acid aminotransferase I / 2-aminoadipate transaminase: CD36_15310; aspartate aminotransferase, cytoplasmic: CD36_33240, CD36_41200; aspartate aminotransferase, mitochondrial: CD36_19740.

Proline biosynthesis, glutamate => proline (module M00015, complete in this genome)
(1) L-Glutamate => L-Glutamyl 5-phosphate. ATP + L-Glutamate <=> ADP + L-Glutamyl 5-phosphate (R00239, EC 2.7.2.11). Catalysed by glutamate 5-kinase: CD36_35390.
(2) L-Glutamyl 5-phosphate => L-Glutamate 5-semialdehyde. L-Glutamate 5-semialdehyde + Orthophosphate + NADP+ <=> L-Glutamyl 5-phosphate + NADPH + H+ (R03313, EC 1.2.1.41). Catalysed by glutamate-5-semialdehyde dehydrogenase: CD36_87140.
(3) L-Glutamate 5-semialdehyde => (S)-1-Pyrroline-5-carboxylate. L-Glutamate 5-semialdehyde <=> (S)-1-Pyrroline-5-carboxylate + H2O (R03314). Non-enzymatic.
(4) (S)-1-Pyrroline-5-carboxylate => L-Proline. L-Proline + NADP+ <=> (S)-1-Pyrroline-5-carboxylate + NADPH + H+ (R01251, EC 1.5.1.2). Catalysed by pyrroline-5-carboxylate reductase: CD36_40310.

Arginine biosynthesis, ornithine => arginine (module M00844, complete in this genome)
(1) Carbamoyl phosphate + L-Ornithine => L-Citrulline. Carbamoyl phosphate + L-Ornithine <=> Orthophosphate + L-Citrulline (R01398, EC 2.1.3.3). Catalysed by ornithine carbamoyltransferase: CD36_63830.
(2) L-Citrulline + L-Aspartate => N-(L-Arginino)succinate. ATP + L-Citrulline + L-Aspartate <=> AMP + Diphosphate + N-(L-Arginino)succinate (R01954, EC 6.3.4.5). Catalysed by argininosuccinate synthase: CD36_25720.
(3) N-(L-Arginino)succinate => L-Arginine + Fumarate. N-(L-Arginino)succinate <=> Fumarate + L-Arginine (R01086, EC 4.3.2.1). Catalysed by argininosuccinate lyase: CD36_73220.

Cysteine biosynthesis, homocysteine + serine => cysteine (module M00338, complete in this genome)
(1) L-Serine + L-Homocysteine => L-Cystathionine. L-Serine + L-Homocysteine <=> L-Cystathionine + H2O (R01290, EC 4.2.1.22). Catalysed by cystathionine beta-synthase: CD36_01710.
(2) L-Cystathionine => L-Cysteine. L-Cystathionine + H2O <=> L-Cysteine + Ammonia + 2-Oxobutanoate (R01001, EC 4.4.1.1). Catalysed by cystathionine gamma-lyase: CD36_33930.

Formaldehyde assimilation, ribulose monophosphate pathway (module M00345, partly present)
(1) D-Ribulose 5-phosphate + Formaldehyde <=> D-arabino-Hex-3-ulose 6-phosphate. Reaction R05338. No gene is listed for this step.
(2) D-arabino-Hex-3-ulose 6-phosphate <=> D-Fructose 6-phosphate. Reaction R05339. No gene is listed for this step.
(3) D-Fructose 6-phosphate <=> D-Fructose 1,6-bisphosphate. ATP + D-Fructose 6-phosphate <=> ADP + D-Fructose 1,6-bisphosphate (R00756, EC 2.7.1.11). Catalysed by 6-phosphofructokinase 1: CD36_54420, CD36_71630.
(4) D-Fructose 1,6-bisphosphate <=> D-Glyceraldehyde 3-phosphate. D-Fructose 1,6-bisphosphate <=> Glycerone phosphate + D-Glyceraldehyde 3-phosphate (R01068, EC 4.1.2.13). Catalysed by fructose-bisphosphate aldolase, class II: CD36_41650.

Further reactions
  L-Threonine => 2-Oxobutanoate. L-Threonine <=> 2-Oxobutanoate + Ammonia (R00996, EC 4.3.1.19). Catalysed by threonine dehydratase: CD36_20580; L-serine/L-threonine ammonia-lyase: CD36_16150, CD36_86200.
  L-Methionine => S-Adenosyl-L-methionine. Orthophosphate + Diphosphate + S-Adenosyl-L-methionine <=> ATP + L-Methionine + H2O (R00177, EC 2.5.1.6). Catalysed by S-adenosylmethionine synthetase: CD36_10740.
  L-Arginine => L-Ornithine + Urea. L-Arginine + H2O <=> L-Ornithine + Urea (R00551, EC 3.5.3.1). Catalysed by arginase: CD36_54130.
  O-Phospho-L-homoserine => L-Threonine. O-Phospho-L-homoserine + H2O <=> L-Threonine + Orthophosphate (R01466, EC 4.2.3.1). Catalysed by threonine synthase: CD36_52080.
  D-erythro-3-Methylmalate => 2-Oxobutanoate. 2-Oxobutanoate + CO2 + NADH + H+ <=> D-erythro-3-Methylmalate + NAD+ (R00994, EC 1.1.1.85). Catalysed by 3-isopropylmalate dehydrogenase: LEU2 (CD36_70610).
  L-Arogenate => L-Phenylalanine. L-Arogenate <=> L-Phenylalanine + H2O + CO2 (R00691, EC 4.2.1.51). Catalysed by prephenate dehydratase: CD36_82420.
  O-Acetyl-L-serine + Hydrogen sulfide => L-Cysteine. O-Acetyl-L-serine + Hydrogen sulfide <=> L-Cysteine + Acetate (R00897, EC 2.5.1.47). Catalysed by cysteine synthase: CD36_63080, CD36_73880; O-acetylhomoserine/O-acetylserine sulfhydrylase: MET15 (CD36_40270).
  D-Ribose 5-phosphate => 5-Phospho-alpha-D-ribose 1-diphosphate. ATP + D-Ribose 5-phosphate <=> AMP + 5-Phospho-alpha-D-ribose 1-diphosphate (R01049, EC 2.7.6.1). Catalysed by ribose-phosphate pyrophosphokinase: CD36_17090, CD36_22130, CD36_41710, CD36_50290.
  Pyruvate => Oxaloacetate. ATP + Pyruvate + HCO3- <=> ADP + Orthophosphate + Oxaloacetate (R00344, EC 6.4.1.1). Catalysed by pyruvate carboxylase: CD36_43660.
  3-Methyl-2-oxobutanoic acid => alpha-Isopropylmalate. alpha-Isopropylmalate + CoA <=> Acetyl-CoA + 3-Methyl-2-oxobutanoic acid + H2O (R01213, EC 2.3.3.13). Catalysed by 2-isopropylmalate synthase: CD36_00180, CD36_23830.
  alpha-Isopropylmalate => (2R,3S)-3-Isopropylmalate. (2R,3S)-3-Isopropylmalate <=> alpha-Isopropylmalate (R10170, EC 4.2.1.33). Catalysed by 3-isopropylmalate dehydratase: LEU1 (CD36_25490).
  (2R,3S)-3-Isopropylmalate => 4-Methyl-2-oxopentanoate. (2R,3S)-3-Isopropylmalate + NAD+ <=> 4-Methyl-2-oxopentanoate + CO2 + NADH + H+ (R10052, EC 1.1.1.85). Catalysed by 3-isopropylmalate dehydrogenase: LEU2.
  L-Aspartate <=> Oxaloacetate. L-Aspartate + 2-Oxoglutarate <=> Oxaloacetate + L-Glutamate (R00355, EC 2.6.1.1). Catalysed by aspartate aminotransferase, cytoplasmic: CD36_33240, CD36_41200; aspartate aminotransferase, mitochondrial: CD36_19740.
  L-Aspartate => L-Asparagine. ATP + L-Aspartate + L-Glutamine + H2O <=> AMP + Diphosphate + L-Asparagine + L-Glutamate (R00578, EC 6.3.5.4). Catalysed by asparagine synthase (glutamine-hydrolysing): CD36_23240.
  L-Glutamate => L-Glutamine. ATP + L-Glutamate + Ammonia <=> ADP + Orthophosphate + L-Glutamine (R00253, EC 6.3.1.2). Catalysed by glutamine synthetase: CD36_30510.
  L-Threonine <=> Glycine. L-Threonine <=> Glycine + Acetaldehyde (R00751, EC 4.1.2.48). Catalysed by threonine aldolase: CD36_09840, CD36_30270.
  Glycine <=> L-Serine. 5,10-Methylenetetrahydrofolate + Glycine + H2O <=> Tetrahydrofolate + L-Serine (R00945, EC 2.1.2.1). Catalysed by glycine hydroxymethyltransferase: SHM2 (CD36_64270), CD36_72980.
  L-Serine => Pyruvate. L-Serine <=> Pyruvate + Ammonia (R00220, EC 4.3.1.17, 4.3.1.19). Catalysed by threonine dehydratase: CD36_20580; L-serine/L-threonine ammonia-lyase: CD36_16150, CD36_86200.
  L-2-Aminoadipate => L-2-Aminoadipate 6-semialdehyde. L-2-Aminoadipate 6-semialdehyde + NADP+ + AMP + Diphosphate <=> L-2-Aminoadipate + NADPH + H+ + ATP (R11679, EC 1.2.1.95). Catalysed by L-2-aminoadipate reductase: CD36_02620.
  2-Oxoglutarate <=> L-Glutamate. L-Alanine + 2-Oxoglutarate <=> Pyruvate + L-Glutamate (R00258, EC 2.6.1.2). Catalysed by alanine transaminase: CD36_83480.
  (S)-1-Pyrroline-5-carboxylate => L-Proline. L-Proline + NAD+ <=> (S)-1-Pyrroline-5-carboxylate + NADH + H+ (R01248, EC 1.5.1.2). Catalysed by pyrroline-5-carboxylate reductase: CD36_40310.
  O-Phospho-L-serine => L-Cysteine. O-Phospho-L-serine + Hydrogen sulfide <=> L-Cysteine + Orthophosphate (R07274, EC 2.5.1.47). Catalysed by cysteine synthase: CD36_63080, CD36_73880.
  L-Histidinol => L-Histidine. L-Histidinol + 2 NAD+ + H2O <=> L-Histidine + 2 NADH + 2 H+ (R01158, EC 1.1.1.23). Catalysed by phosphoribosyl-ATP pyrophosphohydrolase / phosphoribosyl-AMP cyclohydrolase / histidinol dehydrogenase: HIS4.
  L-Leucine <=> 4-Methyl-2-oxopentanoate. L-Leucine + 2-Oxoglutarate <=> 4-Methyl-2-oxopentanoate + L-Glutamate (R01090, EC 2.6.1.42). Catalysed by branched-chain amino acid aminotransferase: CD36_18880, CD36_85560.

Other genes on the map
  CD36_06130: glutamate synthase, putative [K00264; EC 1.4.1.14]

Modules complete in this genome
  Valine/isoleucine biosynthesis, pyruvate => valine / 2-oxobutanoate => isoleucine (M00019)
  Serine biosynthesis, glycerate-3P => serine (M00020)
  Shikimate pathway, phosphoenolpyruvate + erythrose-4P => chorismate (M00022)
  Tryptophan biosynthesis, chorismate => tryptophan (M00023)
  Phenylalanine biosynthesis, chorismate => phenylpyruvate => phenylalanine (M00024)
  Tyrosine biosynthesis, chorismate => HPP => tyrosine (M00025)
  Histidine biosynthesis, PRPP => histidine (M00026)
  Ornithine biosynthesis, glutamate => ornithine (M00028)
  Lysine biosynthesis, AAA pathway, 2-oxoglutarate => 2-aminoadipate => lysine (M00030)
  Cysteine biosynthesis, homocysteine + serine => cysteine (M00338)
  Citrate cycle, first carbon oxidation, oxaloacetate => 2-oxoglutarate (M00010)
  Glycolysis, core module involving three-carbon compounds (M00002)
  PRPP biosynthesis, ribose-5P => PRPP (M00005)
  Lysine biosynthesis, 2-oxoglutarate => 2-oxoadipate (M00433)
  Pentose phosphate pathway, non-oxidative phase, fructose-6P => ribose-5P (M00007)
  Proline biosynthesis, glutamate => proline (M00015)
  Methionine biosynthesis, aspartate => homoserine => methionine (M00017)
  Threonine biosynthesis, aspartate => homoserine => threonine (M00018)
  Isoleucine biosynthesis, threonine => 2-oxobutanoate => isoleucine (M00570)
  Leucine biosynthesis, 2-oxoisovalerate => 2-oxoisocaproate (M00432)
  Arginine biosynthesis, ornithine => arginine (M00844)
